Path2Models BMID000000142725: Valine, leucine and isoleucine degradation
Organism: Haloferax mediterranei (strain ATCC 33500 / DSM 1411 / JCM 8866 / NBRC 14739 / NCIMB 2177 / R-4)
14 reactions and 23 genes.
The model assigns no subsystems; reactions are grouped by the KEGG pathway of their KEGG reaction, so a group may be only a fragment of its pathway. Arrows are two-way because the pipeline did not curate directions.

1. acetyl-CoA:acetoacetyl-CoA C-acetyltransferase (thioester-hydrolysing, carboxymethyl-forming) (MNXR2982_i), EC 2.3.3.10, 4.1.3.5
   H(+) + CoA + (3S)-3-hydroxy-3-methylglutaryl-CoA(5-) ⇌ acetoacetyl-CoA(4-) + H2O + acetyl-CoA(4-)  (intracellular)
   Genes: hmgB [HFX_2424]

2. Acetyl-CoA:acetyl-CoA C-acetyltransferase (MNXR341_i), EC 2.3.1.16, 2.3.1.9
   CoA + acetoacetyl-CoA(4-) ⇌ 2 acetyl-CoA(4-)  (intracellular)
   Genes: HFX_RS03900 [HFX_0804] or HFX_RS04985 [HFX_1023] or HFX_RS16840 [HFX_6004] or HFX_RS17055 [HFX_6051] or HFX_RS18410 [HFX_6358]

3. (R)-Methylmalonyl-CoA CoA-carbonylmutase (MNXR3604_i), EC 5.4.99.2
   succinyl-CoA(5-) ⇌ (R)-methylmalonyl-CoA(5-)  (intracellular)
   Genes: HFX_RS03880 [HFX_0800] or HFX_RS04200 [HFX_0867] or HFX_RS07120 [HFX_1456]

4. Methylmalonyl-CoA epimerase (MNXR3601_i), EC 5.1.99.1
   (R)-methylmalonyl-CoA(5-) ⇌ (S)-methylmalonyl-CoA(5-)  (intracellular)
   Genes: HFX_RS18430 [HFX_6362]

5. L-Isoleucine:oxygen oxidoreductase (deaminating) (MNXR5949_i), EC 1.4.3.2
   H2O + L-isoleucine zwitterion + dioxygen ⇌ NH4(+) + hydrogen peroxide + (S)-3-methyl-2-oxovalerate  (intracellular)
   Genes: HFX_RS01530 [HFX_0314] or HFX_RS03240 [HFX_0667]

6. L-Isoleucine:2-oxoglutarate aminotransferase (MNXR31743_i), EC 2.6.1.42, 2.6.1.67
   2-oxoglutarate + L-isoleucine zwitterion ⇌ (S)-3-methyl-2-oxovalerate + L-glutamate  (intracellular)
   Genes: HFX_RS01530 [HFX_0314] or HFX_RS03240 [HFX_0667]

7. R07603 (MNXR60447_i), EC 1.2.4.4
   2 H(+) + (S)-3-methyl-2-oxovalerate + Thiamine diphosphate ⇌ CO(2) + 2-Methyl-1-hydroxybutyl-TPP  (intracellular)
   Genes: lpdA [HFX_2955] or HFX_RS18870 [HFX_6465]

8. R07604 (MNXR60448_i), EC 1.2.4.4
   H(+) + [Dihydrolipoyllysine-residue (2-methylpropanoyl)transferase] S-(2-methylbutanoyl)dihydrolipoyllysine + Thiamine diphosphate ⇌ 2-Methyl-1-hydroxybutyl-TPP + Enzyme N6-(lipoyl)lysine  (intracellular)
   Genes: lpdA [HFX_2955] or HFX_RS18870 [HFX_6465]

9. enzyme N6-(dihydrolipoyl)lysine:NAD+ oxidoreductase (MNXR60456_i), EC 1.8.1.4
   H(+) + NADH(2-) + Enzyme N6-(lipoyl)lysine ⇌ dihydrolipoylprotein + NAD(+)  (intracellular)
   Genes: lpdA [HFX_2955] or HFX_RS18870 [HFX_6465] or HFX_RS04170 [HFX_0861] or HFX_RS04175 [HFX_0862] or HFX_RS06690 [HFX_1370] or HFX_RS06695 [HFX_1371] or HFX_RS12190 [HFX_2266] or pdhA [HFX_2952] or HFX_RS14480 [HFX_2953] or HFX_RS14485 [HFX_2954] or HFX_RS16985 [HFX_6037] or pdhA [HFX_6038]

10. (S)-2-methylbutanoyl-CoA:enzyme N6-(dihydrolipoyl)lysine S-(2-methylbutanoyl)transferase (MNXR59455_i), EC 2.3.1.168
   dihydrolipoylprotein + 2-methylbutanoyl-CoA ⇌ CoA + [Dihydrolipoyllysine-residue (2-methylpropanoyl)transferase] S-(2-methylbutanoyl)dihydrolipoyllysine  (intracellular)
   Genes: lpdA [HFX_2955] or HFX_RS18870 [HFX_6465]

11. L-leucine:NAD+ oxidoreductase (deaminating) (MNXR5732_i), EC 1.4.1.9
   H(+) + NADH(2-) + NH4(+) + 4-methyl-2-oxopentanoate ⇌ L-leucine zwitterion + H2O + NAD(+)  (intracellular)
   Genes: HFX_RS01530 [HFX_0314] or HFX_RS03240 [HFX_0667]

12. L-Leucine:2-oxoglutarate aminotransferase (MNXR31792_i), EC 2.6.1.42, 2.6.1.6, 2.6.1.67
   4-methyl-2-oxopentanoate + L-glutamate ⇌ L-leucine zwitterion + 2-oxoglutarate  (intracellular)
   Genes: HFX_RS01530 [HFX_0314] or HFX_RS03240 [HFX_0667]

13. L-Valine:2-oxoglutarate aminotransferase (MNXR32586_i), EC 2.6.1.42, 2.6.1.6
   3-methyl-2-oxobutanoate + L-glutamate ⇌ L-valine zwitterion + 2-oxoglutarate  (intracellular)
   Genes: HFX_RS01530 [HFX_0314] or HFX_RS03240 [HFX_0667]

14. L-Valine:NAD+ oxidoreductase(deaminating) (MNXR14818_i), EC 1.4.1.23, 1.4.1.9
   H(+) + NADH(2-) + NH4(+) + 3-methyl-2-oxobutanoate ⇌ L-valine zwitterion + H2O + NAD(+)  (intracellular)
   Genes: HFX_RS01530 [HFX_0314] or HFX_RS03240 [HFX_0667]

Genes: lpdA, HFX_RS18870, HFX_RS04170, HFX_RS04175, HFX_RS06690, HFX_RS06695, HFX_RS12190, pdhA, HFX_RS14480, HFX_RS14485, HFX_RS16985, HFX_RS03900, HFX_RS04985, HFX_RS16840, HFX_RS17055, HFX_RS18410, hmgB, HFX_RS01530, HFX_RS03240, HFX_RS03880, HFX_RS04200, HFX_RS07120, HFX_RS18430